Path2Models BMID000000141751: Reactions with no subsystem (part 1 of 4)
Organism: Propionibacterium acnes (strain SK137)
584 reactions and 333 genes.

1. citrate hydroxymutase, EC 4.2.1.3
   isocitrate(3-) <=> citrate  (intracellular)
   Genes: HMPREF0675_4121
   KEGG R01324

2. citrate oxaloacetate-lyase (forming acetate from the pro-S carboxymethyl group of citrate), EC 4.1.3.6
   citrate <=> acetate + oxaloacetate  (intracellular)
   Genes: HMPREF0675_4976 or HMPREF0675_4476 or HMPREF0675_5349 or MetaCyc_GHRZ_1961_MONOMER
   KEGG R00362

3. O3-acetyl-L-serine:thiosulfate 2-amino-2-carboxyethyltransferase (reducing, L-cysteine-forming), EC 2.5.1.47, 2.5.1.49, 4.2.99.8
   H(+) + thioredoxin + trioxidosulfanidosulfate(1-) + O-acetyl-L-serine zwitterion <=> thioredoxin disulfide + acetate + L-cysteine zwitterion + HSO(3)(-)  (intracellular)
   Genes: HMPREF0675_4021
   KEGG R04859

4. MNXR36842_i, EC 3.1.1.72
   H2O + acetylxylan <=> acetate + xylan  (intracellular)
   Genes: MetaCyc_GHRZ_299_MONOMER

5. O3-Acetyl-L-serine acetate-lyase (adding hydrogen sulfide), EC 2.5.1.47
   2 H(+) + acetate + L-selenocysteine zwitterion <=> H(+) + O-acetyl-L-serine zwitterion + hydrogen selenide  (intracellular)
   Genes: MetaCyc_GHRZ_1012_MONOMER
   KEGG R03601

6. MNXR23977_i, EC 2.3.1.187
   malonate(2-) + a malonate decarboxylase (acetyl form) <=> acetate + a malonate decarboxylase (malonyl form)  (intracellular)

7. MNXR23978_i, EC 4.1.1.87
   H(+) + a malonate decarboxylase (malonyl form) <=> CO(2) + a malonate decarboxylase (acetyl form)  (intracellular)

8. pyruvate:NAD+ 2-oxidoreductase (CoA-acetylating), EC 1.2.1.-, 1.2.1.51, 1.2.4.1, 1.8.1.4, 2.3.1.12
   CoA + pyruvate + NAD(+) <=> NADH(2-) + CO(2) + acetyl-CoA(4-)  (intracellular)
   Genes: HMPREF0675_4049 or HMPREF0675_4290 or HMPREF0675_4774 or HMPREF0675_5143 or HMPREF0675_5144 or HMPREF0675_5145 or MetaCyc_GHRZ_1039_MONOMER
   KEGG R00209

9. Acetyl-CoA:carbon-dioxide ligase (ADP-forming), EC 6.4.1.2
   acetyl-CoA(4-) + Carboxybiotin-carboxyl-carrier protein <=> malonyl-CoA(5-) + Holo-[carboxylase]  (intracellular)
   Genes: HMPREF0675_4772
   KEGG R04386

10. biotin-carboxyl-carrier-protein:carbon-dioxide ligase (ADP-forming), EC 6.3.4.14
   ATP + bicarbonate + Holo-[carboxylase] <=> Carboxybiotin-carboxyl-carrier protein + ADP + phosphate  (intracellular)
   Genes: HMPREF0675_4772
   KEGG R04385

11. MNXR24111_i, EC 2.3.1.12
   CoA + a [pyruvate dehydrogenase E2 protein] N6-S-acetyldihydrolipoyl-L-lysine <=> a [pyruvate dehydrogenase E2 protein] N6-dihydrolipoyl-L-lysine + acetyl-CoA(4-)  (intracellular)

12. MNXR24110_i, EC 1.8.1.4
   H(+) + NADH(2-) + a [pyruvate dehydrogenase E2 protein] N6-lipoyl-L-lysine <=> a [pyruvate dehydrogenase E2 protein] N6-dihydrolipoyl-L-lysine + NAD(+)  (intracellular)
   Genes: MetaCyc_GHRZ_1280_MONOMER

13. 2-Oxoglutarate dehydrogenase complex, EC 1.2.1.52, 1.2.4.2, 1.8.1.4, 2.3.1.61
   CoA + 2-oxoglutarate + NAD(+) <=> NADH(2-) + CO(2) + succinyl-CoA(5-)  (intracellular)
   Genes: HMPREF0675_3762 or HMPREF0675_4290 or HMPREF0675_4325 or HMPREF0675_4774 or HMPREF0675_4961 or HMPREF0675_4962
   KEGG R08549

14. 2-oxoglutarate:[dihydrolipoyllysine-residue succinyltransferase]-lipoyllysine 2-oxidoreductase (decarboxylating, acceptor-succinylating), EC 1.2.4.2
   2 H(+) + 2-oxoglutarate + Enzyme N6-(lipoyl)lysine <=> CO(2) + [Dihydrolipoyllysine-residue succinyltransferase] S-succinyldihydrolipoyllysine  (intracellular)
   Genes: HMPREF0675_3762 or HMPREF0675_4290 or HMPREF0675_4325 or HMPREF0675_4774 or HMPREF0675_4961 or HMPREF0675_4962
   KEGG R01700

15. RXN-13158.c, EC 1.1.1.85
   NAD(+) + (2R,3S)-3-isopropylmalate(2-) <=> NADH(2-) + CO(2) + 4-methyl-2-oxopentanoate  (intracellular)
   Genes: HMPREF0675_4418 or MetaCyc_GHRZ_1406_MONOMER or MetaCyc_GHRZ_1407_MONOMER
   KEGG R10052

16. R09094
   H(+) + formate <=> CO(2) + H2  (intracellular)
   Genes: MetaCyc_GHRZ_560_MONOMER
   KEGG R09094

17. MNXR63992_i, EC 2.3.1.-
   8 CoA + 8 CO(2) + octaketide <=> a polyketide synthase containing an [acp] domain + 8 malonyl-CoA  (intracellular)

18. MNXR24383_i, EC 4.-.-.-
   H2O + a polyketide synthase containing an [acp] domain + 4-(3'-acetyl-5'-hydroxy-4'-oxo-1',4'-dihydronapthalen-2'-yl)-3-oxobutanoate <=> a (3'-hydroxy-2'-(3''-oxobutanoyl)phenyl)-3,5-dioxohexanethioate-[PKS-acp]  (intracellular)

19. MNXR24382_i, EC 4.2.1.-
   a (1',5'-dihydroxy-3'-oxo-2'-(3''-oxobutanoyl)cyclohexyl)-3,5-dioxohexanethioate-[PKS-acp] <=> a (3'-hydroxy-2'-(3''-oxobutanoyl)phenyl)-3,5-dioxohexanethioate-[PKS-acp] + 2 H2O  (intracellular)

20. MNXR63875_i, EC 6.4.1.2
   a biotinylated [BCCP dimer] + malonyl-CoA <=> a carboxylated-biotinylated [BCCP dimer] + acetyl-CoA(4-)  (intracellular)

21. MNXR20175_i, EC 6.3.4.14
   H(+) + a carboxylated-biotinylated [BCCP dimer] + ADP + phosphate <=> ATP + bicarbonate + a biotinylated [BCCP dimer]  (intracellular)

22. MNXR62080_i, EC 6.4.1.3
   H(+) + ADP + phosphate + (S)-methylmalonyl-CoA <=> ATP + bicarbonate + propanoyl-CoA  (intracellular)
   Genes: MetaCyc_GHRZ_1744_MONOMER

23. MNXR61460_i, EC 1.2.1.27
   H(+) + NADH(2-) + bicarbonate + propanoyl-CoA <=> CoA + H2O + 2-methyl-3-oxopropanoate + NAD(+)  (intracellular)
   Genes: MetaCyc_GHRZ_495_MONOMER

24. L-Histidinol:NAD+ oxidoreductase, EC 1.1.1.23
   3 H(+) + 2 NADH(2-) + L-histidine zwitterion <=> L-histidinol(1+) + H2O + 2 NAD(+)  (intracellular)
   Genes: HMPREF0675_4213 or MetaCyc_GHRZ_1203_MONOMER
   KEGG R01158

25. MNXR63996_i
   2 H(+) + NADH(2-) + actinorhodin intermediate + dioxygen + flavin mononucleotide <=> actinorhodin + FMNH2 + NAD(+)  (intracellular)

26. MNXR62101_i, EC 1.16.8.1
   3 H(+) + flavin mononucleotide + 2 cob(I)yrinate a,c-diamide <=> FMNH2 + 2 cob(II)yrinic acid a,c diamide(4-)  (intracellular)
   Genes: MetaCyc_GHRZ_1001_MONOMER

27. MNXR63614_i, EC 6.3.5.11
   2 H2O + 2 ATP + 2 L-glutamine zwitterion + cobyrinate <=> 3 H(+) + 2 ADP + 2 L-glutamate + 2 phosphate + cob(II)yrinic acid a,c diamide(4-)  (intracellular)
   Genes: MetaCyc_GHRZ_468_MONOMER

28. MNXR37110_i, EC 6.3.2.17
   ATP + an N10-formyl-tetrahydrofolate + L-glutamate <=> ADP + an N10-formyl-tetrahydrofolate + phosphate  (intracellular)

29. MNXR22734_i, EC 6.3.4.3
   ADP + an N10-formyl-tetrahydrofolate + phosphate <=> a tetrahydrofolate-glutamate + ATP + formate  (intracellular)
   Genes: MetaCyc_GHRZ_50_MONOMER

30. glycinamide ribonucleotide transformylase, EC 2.1.2.-
   H(+) + N(2)-formyl-N(1)-(5-phospho-D-ribosyl)glycinamide(2-) + ADP + phosphate <=> ATP + formate + N(1)-(5-phospho-D-ribosyl)glycinamide(1-)  (intracellular)
   KEGG R06974

31. MNXR63351_i
   2 H(+) + H2O + dioxygen + 4-Imidazolone-5-propanoate <=> NH4(+) + formate + 4-oxoglutaramate  (intracellular)

32. MNXR22864_i
   H2O + formyl-isoglutamine <=> formate + L-isoglutamine  (intracellular)

33. Formyl-L-methionyl peptide amidohydrolase, EC 3.5.1.88
   H2O + formyl-L-methionyl peptide <=> H(+) + formate + methionyl peptide  (intracellular)
   Genes: MetaCyc_GHRZ_1579_MONOMER
   KEGG R05635

34. MNXR57577_i, EC 4.1.99.17
   3 H(+) + 5'-deoxyadenosine + formate + L-methionine zwitterion + 4-amino-2-methyl-5-phosphonatomethylpyrimidine(2-) + carbon monoxide <=> S-adenosyl-L-methionine + 5-amino-1-(5-phosphonato-D-ribosyl)imidazol-3-ium  (intracellular)

35. MNXR710_i, EC 2.1.1.163
   H(+) + S-adenosyl-L-homocysteine + menaquinol-8 <=> S-adenosyl-L-methionine + 2-demethylmenaquinol-8  (intracellular)
   Genes: MetaCyc_GHRZ_1984_MONOMER

36. MNXR55224_i, EC 2.5.1.74
   H(+) + 1,4-dihydroxy-2-naphthoate + all-trans-Octaprenyl diphosphate <=> diphosphate(3-) + CO(2) + 2-demethylmenaquinol-8  (intracellular)
   Genes: MetaCyc_GHRZ_1990_MONOMER

37. MNXR62640_i, EC 2.5.1.3
   2 H(+) + 2-Methyl-4-amino-5-hydroxymethylpyrimidine diphosphate + 2-(2-carboxy-4-methylthiazol-5-yl)ethyl phosphate <=> diphosphate(3-) + CO(2) + thiamine(1+) monophosphate(2-)  (intracellular)
   Genes: MetaCyc_GHRZ_115_MONOMER or MetaCyc_GHRZ_935_MONOMER

38. MNXR62641_i, EC 2.5.1.3
   2 H(+) + 2-Methyl-4-amino-5-hydroxymethylpyrimidine diphosphate + (R,Z)- 2-(2-carboxy-4-methylthiazol-5(2H)-ylidene)ethyl phosphate <=> diphosphate(3-) + CO(2) + thiamine(1+) monophosphate(2-)  (intracellular)
   Genes: MetaCyc_GHRZ_115_MONOMER or MetaCyc_GHRZ_935_MONOMER

39. MNXR62388_i, EC 2.3.1.180
   a 3-oxo-glutaryl-[acp] methyl ester + CoA + CO(2) <=> a malonyl-[acp] + malonyl-CoA methyl ester  (intracellular)

40. MNXR37931_i
   a cis-Δ3-decenoyl-[acp] + a malonyl-[acp] <=> a 3-oxo-cis-Δ5-dodecenoyl-[acp] + CO(2) + holo-[acyl-carrier protein]  (intracellular)

41. MNXR24130_i, EC 1.1.1.100
   H(+) + a 3-oxo-cis-Δ5-dodecenoyl-[acp] + NADPH <=> a 3R-hydroxy cis Δ5-dodecenoyl-[acp] + NADP(+)  (intracellular)
   Genes: MetaCyc_GHRZ_1587_MONOMER

42. MNXR24131_i, EC 4.2.1.59
   a trans-Δ3-cis-Δ5-dodecenoyl-[acp] + H2O <=> a 3R-hydroxy cis Δ5-dodecenoyl-[acp]  (intracellular)

43. MNXR23894_i
   H(+) + a cis-vaccen-2-enoyl-[acp] + NADPH <=> a cis-vaccenoyl-[acp] + NADP(+)  (intracellular)

44. MNXR37890_i, EC 3.1.2.14
   H(+) + cis-vaccenate + holo-[acyl-carrier protein] <=> a cis-vaccenoyl-[acp] + H2O  (intracellular)

45. MNXR18770_i, EC 1.1.1.-
   H(+) + NADPH + 4-(3'-acetyl-5'-hydroxy-4'-oxo-1',4'-dihydronapthalen-2'-yl)-3-oxobutanoate <=> NADP(+) + (S)-4-(3'-acetyl-5'-hydroxy-4'-oxo-1',4'-dihydronapthalen-2'-yl)-3-hydroxybutanoate  (intracellular)

46. MNXR63636_i, EC 1.2.1.76
   H(+) + NADPH + succinyl-CoA <=> CoA + 4-oxobutanoate + NADP(+)  (intracellular)
   Genes: MetaCyc_GHRZ_80_MONOMER

47. RXN-14014
   (4S)-4-hydroxy-2,3,4,5-tetrahydro-(2S)-dipicolinate + NADPH + H(+) <=> (S)-2,3,4,5-tetrahydrodipicolinate(2-) + NADP(+) + H2O  (intracellular)
   Genes: MetaCyc_GHRZ_507_MONOMER or MetaCyc_GHRZ_1525_MONOMER or MetaCyc_GHRZ_2331_MONOMER

48. primary_alcohol:NADP+ oxidoreductase, EC 1.1.1.2, 1.1.1.71
   H(+) + aldehyde + NADPH <=> NADP(+) + a primary alcohol  (intracellular)
   Genes: MetaCyc_GHRZ_2298_MONOMER
   KEGG R00625, R07328

49. MNXR62107_i, EC 1.8.1.-
   H2O + NAD(+) + a primary alcohol <=> H(+) + NADH(2-) + alkyl hydroperoxide  (intracellular)
   Genes: MetaCyc_GHRZ_2040_MONOMER

50. MNXR61450_i, EC 1.11.1.15
   [protein]-disulfide + H2O + a primary alcohol <=> alkyl hydroperoxide + 2 peptidyl-cysteine  (intracellular)
   Genes: MetaCyc_GHRZ_644_MONOMER or MetaCyc_GHRZ_1693_MONOMER or MetaCyc_GHRZ_2039_MONOMER

51. MNXR63926_i, EC 1.11.1.15
   thioredoxin + alkyl hydroperoxide <=> thioredoxin disulfide + H2O + a primary alcohol  (intracellular)
   Genes: MetaCyc_GHRZ_644_MONOMER or MetaCyc_GHRZ_1693_MONOMER or MetaCyc_GHRZ_2039_MONOMER

52. MNXR61891_i, EC 3.2.1.31
   acceptor beta-D-glucuronoside + H2O <=> a primary alcohol + D-glucuronate  (intracellular)
   Genes: MetaCyc_GHRZ_2391_MONOMER

53. Glycerophosphodiester glycerophosphohydrolase, EC 3.1.4.46
   H2O + glycerol 1-phosphodiester <=> H(+) + sn-glycerol 3-phosphate(2-) + a primary alcohol  (intracellular)
   Genes: MetaCyc_GHRZ_1278_MONOMER or MetaCyc_GHRZ_1878_MONOMER
   KEGG R00857

54. MNXR55516_i, EC 1.1.5.3, 1.1.99.5
   Ubiquinone-8 + sn-glycerol 3-phosphate(2-) <=> ubiquinol-8 + glycerone phosphate  (intracellular)
   Genes: MetaCyc_GHRZ_2301_MONOMER or MetaCyc_GHRZ_2302_MONOMER or MetaCyc_GHRZ_2303_MONOMER

55. MNXR49865_i, EC 1.1.5.3
   glycerone phosphate + an electron-transfer-related quinol <=> an electron-transfer-related quinone + sn-glycerol 3-phosphate(2-)  (intracellular)
   Genes: MetaCyc_GHRZ_2301_MONOMER or MetaCyc_GHRZ_2302_MONOMER or MetaCyc_GHRZ_2303_MONOMER

56. MNXR63900_i, EC 1.1.5.3
   L-glutamine residue + sn-glycerol 3-phosphate(2-) <=> an ubiquinol + glycerone phosphate  (intracellular)

57. MNXR63906_i, EC 1.10.3.-
   4 H(+) + 2 H2O + 2 L-glutamine residue <=> 4 H(+) + 2 an ubiquinol + dioxygen  (intracellular)
   Genes: MetaCyc_GHRZ_213_MONOMER or MetaCyc_GHRZ_214_MONOMER

58. MNXR62587_i, EC 1.10.3.10, 1.10.3.11
   5 H(+) + 2 H2O + 2 L-glutamine residue <=> 5 H(+) + 2 an ubiquinol + dioxygen  (intracellular)
   Genes: MetaCyc_GHRZ_213_MONOMER or MetaCyc_GHRZ_214_MONOMER

59. MNXR63912_i, EC 1.6.5.3, 1.6.5.9
   H(+) + NADH(2-) + L-glutamine residue <=> an ubiquinol + NAD(+)  (intracellular)
   Genes: MetaCyc_GHRZ_1969_MONOMER or MetaCyc_GHRZ_1971_MONOMER or MetaCyc_GHRZ_1976_MONOMER

60. MNXR61961_i, EC 1.1.5.2
   beta-D-glucose + L-glutamine residue <=> an ubiquinol + D-glucono-1,5-lactone  (intracellular)

61. MNXR64189_i, EC 1.3.5.1
   succinate(2-) + L-glutamine residue <=> an ubiquinol + fumarate(2-)  (intracellular)
   Genes: MetaCyc_GHRZ_1000_MONOMER or MetaCyc_GHRZ_1478_MONOMER

62. MNXR62045_i, EC 1.6.5.3
   5 H(+) + NADH(2-) + L-glutamine residue <=> 4 H(+) + an ubiquinol + NAD(+)  (intracellular)
   Genes: MetaCyc_GHRZ_1965_MONOMER or MetaCyc_GHRZ_1966_MONOMER or MetaCyc_GHRZ_1969_MONOMER or MetaCyc_GHRZ_1970_MONOMER or MetaCyc_GHRZ_1971_MONOMER or MetaCyc_GHRZ_1976_MONOMER or MetaCyc_GHRZ_1967_MONOMER or MetaCyc_GHRZ_1968_MONOMER or MetaCyc_GHRZ_1977_MONOMER

63. MNXR63940_i, EC 1.7.99.4
   nitrite + H2O + L-glutamine residue <=> an ubiquinol + nitrate  (intracellular)
   Genes: MetaCyc_GHRZ_550_MONOMER or MetaCyc_GHRZ_552_MONOMER or MetaCyc_GHRZ_553_MONOMER

64. MNXR63948_i, EC 1.3.5.2, 1.3.99.11
   (S)-dihydroorotate + L-glutamine residue <=> an ubiquinol + orotate  (intracellular)
   Genes: MetaCyc_GHRZ_199_MONOMER or MetaCyc_GHRZ_1051_MONOMER

65. MNXR61449_i, EC 1.10.2.2
   2 a reduced c-type cytochrome + L-glutamine residue <=> an ubiquinol + 2 ferricytochrome c  (intracellular)
   Genes: MetaCyc_GHRZ_773_MONOMER

66. MNXR61914_i, EC 1.9.3.1
   2 H2O + 4 ferricytochrome c <=> 4 a reduced c-type cytochrome + dioxygen  (intracellular)
   Genes: MetaCyc_GHRZ_774_MONOMER or MetaCyc_GHRZ_762_MONOMER or MetaCyc_GHRZ_763_MONOMER

67. MNXR61976_i, EC 1.7.2.-
   H2O + 2 ferricytochrome c + hydroxylamine <=> 5 H(+) + nitrite + 2 a reduced c-type cytochrome  (intracellular)

68. MNXR63084_i
   a reduced c-type cytochrome + an oxidized cytochrome c554 <=> a reduced cytochrome c554 + ferricytochrome c  (intracellular)

69. pesudooxynicotine oxidase, EC 1.4.3.24
   H2O + dioxygen + pseudooxynicotine <=> 4-oxo-4-(pyridin-3-yl)butanal + hydrogen peroxide + methylammonium  (intracellular)
   KEGG R10103

70. 3-succinoylsemialdehyde-pyridine dehydrogenase, EC 1.2.1.83
   2 H(+) + NADPH + 4-oxo-4-(pyridin-3-yl)butanoate <=> 4-oxo-4-(pyridin-3-yl)butanal + H2O + NADP(+)  (intracellular)
   KEGG R10105

71. MNXR62581_i, EC 1.6.5.2
   H(+) + plastoquinone-9 + NADPH <=> plastoquinol-9 + NADP(+)  (intracellular)
   Genes: MetaCyc_GHRZ_2248_MONOMER

72. MNXR26753_i, EC 1.10.3.9
   2 plastoquinol-9 + dioxygen <=> 2 plastoquinone-9 + 2 H2O + 4 hnu  (intracellular)
   Genes: MetaCyc_GHRZ_1969_MONOMER

73. MNXR24265_i, EC 1.6.5.-
   3 H(+) + methyl-1,4-benzoquinone + NADPH <=> methyl-1,4-benzoquinol + NADP(+)  (intracellular)
   Genes: MetaCyc_GHRZ_2248_MONOMER

74. NADPH:quinone oxidoreductase, EC 1.6.5.10, 1.6.5.2
   H(+) + a quinone + NADPH <=> a quinol + NADP(+)  (intracellular)
   Genes: MetaCyc_GHRZ_2248_MONOMER
   KEGG R07359

75. MNXR62989_i, EC 1.1.1.100
   H(+) + NADPH + 3-oxo-docosapentaenoyl-CoA <=> NADP(+) + 3-hydroxy-docosapentaenoyl-CoA  (intracellular)
   Genes: MetaCyc_GHRZ_1587_MONOMER

76. MNXR24381_i, EC 1.3.1.-
   a (1'-hydroxy-3',5'-dioxo-2'-(3''-oxobutanoyl)cyclohexyl)-3,5-dioxohexanethioate-[PKS-acp] + NADPH <=> a (1',5'-dihydroxy-3'-oxo-2'-(3''-oxobutanoyl)cyclohexyl)-3,5-dioxohexanethioate-[PKS-acp] + NADP(+)  (intracellular)
   Genes: MetaCyc_GHRZ_607_MONOMER or MetaCyc_GHRZ_643_MONOMER or MetaCyc_GHRZ_1044_MONOMER or MetaCyc_GHRZ_1463_MONOMER or MetaCyc_GHRZ_2171_MONOMER

77. MNXR23861_i, EC 1.1.1.100
   H(+) + NADPH + an acetoacetyl-[acp] <=> NADP(+) + a (R)-3-hydroxybutanoyl-[acp]  (intracellular)
   Genes: MetaCyc_GHRZ_1587_MONOMER

78. MNXR20006_i, EC 4.2.1.59
   H2O + a crotonyl-[acp] <=> a (R)-3-hydroxybutanoyl-[acp]  (intracellular)

79. MNXR62733_i, EC 1.1.1.100
   H(+) + NADPH + 3-oxo-eicosatrienoyl-CoA <=> NADP(+) + 3-hydroxy-eicosatrienoyl-CoA  (intracellular)
   Genes: MetaCyc_GHRZ_1587_MONOMER

80. MNXR64086_i, EC 1.1.1.100
   H(+) + a cis-delta17-3-oxo-C36:1-[acp] + NADPH <=> a cis-delta17-3-hydroxyC36:1-[acp] + NADP(+)  (intracellular)
   Genes: MetaCyc_GHRZ_1587_MONOMER

81. MNXR23864_i, EC 1.1.1.100
   H(+) + NADPH + a 3-oxo-hexanoyl-[acp] <=> an (R)-3-hydroxyhexanoyl-[acp] + NADP(+)  (intracellular)
   Genes: MetaCyc_GHRZ_1587_MONOMER

82. MNXR23865_i, EC 4.2.1.59
   H2O + a trans hex-2-enoyl-[acp] <=> an (R)-3-hydroxyhexanoyl-[acp]  (intracellular)

83. MNXR20969_i, EC 1.1.1.100
   H(+) + a 3-oxo-cis-Δ9-hexadecenoyl-[acp] + NADPH <=> a 3R-hydroxy cis Δ9-hexadecenoyl-[acp] + NADP(+)  (intracellular)
   Genes: MetaCyc_GHRZ_1587_MONOMER

84. MNXR20970_i, EC 4.2.1.59
   a 3R-hydroxy cis Δ9-hexadecenoyl-[acp] <=> a trans-Δ3-cis-Δ9-hexadecenoyl-[acp] + H2O  (intracellular)

85. MNXR20971_i, EC 1.3.1.10
   H(+) + a trans-Δ3-cis-Δ9-hexadecenoyl-[acp] + NADPH <=> NADP(+) + a palmitoleoyl-[acp]  (intracellular)

86. MNXR37888_i, EC 3.1.2.14
   H2O + a palmitoleoyl-[acp] <=> H(+) + holo-[acyl-carrier protein] + palmitoleate  (intracellular)

87. MNXR37887_i, EC 3.1.2.14
   H2O + a palmitoyl-[acp] <=> H(+) + palmitate + holo-[acyl-carrier protein]  (intracellular)

88. MNXR63775_i, EC 3.1.2.14
   H2O + a stearoyl-[acp] <=> H(+) + stearate + holo-[acyl-carrier protein]  (intracellular)

89. MNXR37790_i
   a 3-oxo-petroslinoyl-[acp] + CO(2) + holo-[acyl-carrier protein] <=> a Δ4-hexadecenoyl-[acp] + a malonyl-[acp]  (intracellular)

90. MNXR62017_i, EC 2.3.1.39
   H(+) + holo-[acyl-carrier protein] + malonyl-CoA <=> CoA + a malonyl-[acp]  (intracellular)
   Genes: MetaCyc_GHRZ_1034_MONOMER

91. MNXR36778_i, EC 2.3.1.179
   a 3-oxo-cis-vaccenoyl-[acp] + CO(2) + holo-[acyl-carrier protein] <=> a palmitoleoyl-[acp] + a malonyl-[acp]  (intracellular)
   Genes: MetaCyc_GHRZ_1031_MONOMER

92. MNXR64023_i, EC 2.3.1.179
   a cis,cis-delta7,19-C38:2-[acp] + a malonyl-[acp] <=> a cis,cis-delta9,21-3-oxo-C40:2-[acp] + CO(2) + holo-[acyl-carrier protein]  (intracellular)
   Genes: MetaCyc_GHRZ_1031_MONOMER

93. MNXR64037_i, EC 1.1.1.100
   H(+) + a cis,cis-delta9,21-3-oxo-C40:2-[acp] + NADPH <=> a cis,cis-delta9,21-3-hydroxyC40:2-[acp] + NADP(+)  (intracellular)
   Genes: MetaCyc_GHRZ_1587_MONOMER

94. MNXR62742_i, EC 1.1.1.100
   H(+) + NADPH + a 3-oxo-docosapentaenoyl [acp] <=> NADP(+) + 3R-hydroxy-docosapentaenoyl [acp]  (intracellular)
   Genes: MetaCyc_GHRZ_1587_MONOMER

95. MNXR64056_i, EC 1.1.1.100
   H(+) + a cis,cis-delta7,25-3-oxo-C44:2-[acp] + NADPH <=> a cis,cis-delta7,25-3-hydroxyC44:2-[acp] + NADP(+)  (intracellular)
   Genes: MetaCyc_GHRZ_1587_MONOMER

96. MNXR64080_i, EC 1.1.1.100
   H(+) + a cis-delta5-3-oxo-C24:1-[acp] + NADPH <=> a cis-delta5-3-hydroxyC24:1-[acp] + NADP(+)  (intracellular)
   Genes: MetaCyc_GHRZ_1587_MONOMER

97. MNXR23932_i, EC 1.1.1.100
   H(+) + a 3-oxo-stearoyl-[acp] + NADPH <=> a (R)-3-hydroxystearoyl-[acp] + NADP(+)  (intracellular)
   Genes: MetaCyc_GHRZ_1587_MONOMER

98. MNXR23933_i, EC 4.2.1.59
   a trans-octadec-2-enoyl-[acp] + H2O <=> a (R)-3-hydroxystearoyl-[acp]  (intracellular)

99. MNXR64017_i, EC 1.1.1.100
   H(+) + a cis,cis-delta15,33-3-oxo-C52:2-[acp] + NADPH <=> a cis,cis-delta15,33-3-hydroxy C52:2-[acp] + NADP(+)  (intracellular)
   Genes: MetaCyc_GHRZ_1587_MONOMER

100. MNXR64024_i, EC 1.1.1.100
   H(+) + a cis,cis-delta5,23-3-oxo-C42:2-[acp] + NADPH <=> a cis,cis-delta5,23-3-hydroxyC42:2-[acp] + NADP(+)  (intracellular)
   Genes: MetaCyc_GHRZ_1587_MONOMER

101. MNXR20967_i, EC 1.3.1.10
   H(+) + a trans-Δ3-cis-Δ7-tetradecenoyl-[acp] + NADPH <=> a cis-Δ7-tetradecenoyl-[acp] + NADP(+)  (intracellular)

102. MNXR37316_i, EC 2.3.1.41
   a 3-oxo-cis-Δ9-hexadecenoyl-[acp] + CO(2) + holo-[acyl-carrier protein] <=> a cis-Δ7-tetradecenoyl-[acp] + a malonyl-[acp]  (intracellular)
   Genes: MetaCyc_GHRZ_1033_MONOMER

103. MNXR64055_i, EC 2.3.1.179
   a cis,cis-delta17,35-C54:2-[acp] + a malonyl-[acp] <=> a cis,cis-delta19,37-3-oxo-C56:2-[acp] + CO(2) + holo-[acyl-carrier protein]  (intracellular)
   Genes: MetaCyc_GHRZ_1031_MONOMER

104. MNXR64059_i, EC 1.1.1.100
   H(+) + a cis,cis-delta19,37-3-oxo-C56:2-[acp] + NADPH <=> a cis,cis-delta19,37-3-hydroxy-C56:2-[acp] + NADP(+)  (intracellular)
   Genes: MetaCyc_GHRZ_1587_MONOMER

105. MNXR24442_i, EC 1.1.1.100
   NADPH + a 3-oxo-behenoyl-[acp] <=> NADP(+) + a (R)-3-hydroxybehenoyl-[acp]  (intracellular)
   Genes: MetaCyc_GHRZ_1587_MONOMER

106. MNXR19616_i, EC 1.1.1.100
   H(+) + NADPH + a 3-oxoacyl-[acp] <=> NADP(+) + a (3R)-3-hydroxyacyl-[acyl-carrier protein]  (intracellular)
   Genes: MetaCyc_GHRZ_1587_MONOMER

107. MNXR19611_i, EC 4.2.1.59
   H2O + a trans-2-enoyl-[acyl-carrier protein] <=> a (3R)-3-hydroxyacyl-[acyl-carrier protein]  (intracellular)

108. MNXR21510_i, EC 1.1.1.100
   H(+) + a 3-oxo-pimelyl-[acp] methyl ester + NADPH <=> a 3R-hydroxypimelyl-[acp] methyl ester + NADP(+)  (intracellular)

109. MNXR64040_i, EC 1.1.1.100
   H(+) + a cis,cis-delta7,19-3-oxo-C38:2-[acp] + NADPH <=> a cis,cis-delta7,19-3-hydroxyC38:2-[acp] + NADP(+)  (intracellular)
   Genes: MetaCyc_GHRZ_1587_MONOMER

110. MNXR20331_i, EC 1.3.1.10
   H(+) + a trans-2-enoyl-[acyl-carrier protein] + NADPH <=> NADP(+) + a 2,3,4-saturated fatty acyl-[acp]  (intracellular)

111. MNXR20330_i, EC 1.3.1.9
   H(+) + NADH(2-) + a trans-2-enoyl-[acyl-carrier protein] <=> a 2,3,4-saturated fatty acyl-[acp] + NAD(+)  (intracellular)
   Genes: MetaCyc_GHRZ_1586_MONOMER

112. MNXR36837_i, EC 2.3.1.41
   CO(2) + a 3-oxoacyl-[acp] + holo-[acyl-carrier protein] <=> a 2,3,4-saturated fatty acyl-[acp] + a malonyl-[acp]  (intracellular)
   Genes: MetaCyc_GHRZ_1033_MONOMER

113. MNXR64087_i, EC 2.3.1.179
   a cis,cis-delta17,29-C48:2-[acp] + a malonyl-[acp] <=> a cis,cis-delta19,31-3-oxo-C50:2-[acp] + CO(2) + holo-[acyl-carrier protein]  (intracellular)
   Genes: MetaCyc_GHRZ_1031_MONOMER

114. MNXR64091_i, EC 1.1.1.100
   H(+) + a cis,cis-delta19,31-3-oxo-C50:2-[acp] + NADPH <=> a cis,cis-delta19,31-3-hydroxyC50:2-[acp] + NADP(+)  (intracellular)
   Genes: MetaCyc_GHRZ_1587_MONOMER

115. MNXR64074_i, EC 1.1.1.100
   H(+) + a cis,cis-delta21,39-3-oxo-C58:2-[acp] + NADPH <=> a cis,cis-delta21,39-3-hydroxyC58:2-[acp] + NADP(+)  (intracellular)
   Genes: MetaCyc_GHRZ_1587_MONOMER

116. MNXR64085_i, EC 1.1.1.100
   H(+) + a cis,cis-delta11,29-3-oxo-C48:2-[acp] + NADPH <=> a cis,cis-delta11,29-3-hydroxy C48:2-[acp] + NADP(+)  (intracellular)
   Genes: MetaCyc_GHRZ_1587_MONOMER

117. MNXR20965_i, EC 1.1.1.100
   H(+) + a 3-oxo-cis-Δ7-tetradecenoyl-[acp] + NADPH <=> a 3R-hydroxy cis Δ7-tetradecenoyl-[acp] + NADP(+)  (intracellular)
   Genes: MetaCyc_GHRZ_1587_MONOMER

118. MNXR20966_i, EC 4.2.1.59
   a 3R-hydroxy cis Δ7-tetradecenoyl-[acp] <=> a trans-Δ3-cis-Δ7-tetradecenoyl-[acp] + H2O  (intracellular)

119. MNXR23892_i, EC 1.1.1.100
   H(+) + a 3-oxo-cis-vaccenoyl-[acp] + NADPH <=> a (R)-3-hydroxy-cis-vaccenoyl-[acp] + NADP(+)  (intracellular)

120. MNXR23893_i, EC 4.2.1.59
   a (R)-3-hydroxy-cis-vaccenoyl-[acp] <=> a cis-vaccen-2-enoyl-[acp] + H2O  (intracellular)

121. MNXR64031_i, EC 1.1.1.100
   H(+) + a cis,cis-delta13,25-3-oxo-C44:2-[acp] + NADPH <=> a cis,cis-delta13,25-3-hydroxyC44:2-[acp] + NADP(+)  (intracellular)
   Genes: MetaCyc_GHRZ_1587_MONOMER

122. MNXR64012_i, EC 1.1.1.100
   H(+) + a cis-delta19-3-oxo-C38:1-[acp] + NADPH <=> a cis-delta19-3-hydroxyC38:1-[acp] + NADP(+)  (intracellular)

123. MNXR64043_i, EC 1.1.1.100
   H(+) + a cis-delta21-3-oxo-C40:1-[acp] + NADPH <=> a cis-delta21-3-hydroxyC40:1-[acp] + NADP(+)  (intracellular)

124. MNXR23882_i, EC 1.1.1.100
   H(+) + NADPH + a 3-oxo-palmitoyl-[acp] <=> an (R)-3-hydroxypalmitoyl-[acp] + NADP(+)  (intracellular)

125. MNXR20008_i, EC 4.2.1.59
   H2O + a trans hexadecenoyl-[acp] <=> an (R)-3-hydroxypalmitoyl-[acp]  (intracellular)

126. MNXR64021_i, EC 1.1.1.100
   H(+) + a cis-delta11-3-oxo-C30:1-[acp] + NADPH <=> a cis-delta11-3-hydroxyC30:1-[acp] + NADP(+)  (intracellular)

127. MNXR64035_i, EC 1.1.1.100
   H(+) + a cis-delta9-3-oxo-C28:1-[acp] + NADPH <=> a cis-delta9-3-hydroxyC28:1-[acp] + NADP(+)  (intracellular)

128. MNXR64079_i, EC 1.1.1.100
   H(+) + a cis,cis-delta17,29-3-oxo-C48:2-[acp] + NADPH <=> a cis,cis-delta17,29-3-hydroxyC48:2-[acp] + NADP(+)  (intracellular)
   Genes: MetaCyc_GHRZ_1587_MONOMER

129. MNXR21506_i, EC 1.1.1.100
   H(+) + a 3-oxo-glutaryl-[acp] methyl ester + NADPH <=> a 3R-hydroxyglutaryl-[acp] methyl ester + NADP(+)  (intracellular)

130. MNXR23888_i, EC 1.1.1.100
   H(+) + a 3-oxo-petroslinoyl-[acp] + NADPH <=> a (R)-3-hydroxypetroselinoyl-[acp] + NADP(+)  (intracellular)

131. MNXR64039_i, EC 1.1.1.100
   H(+) + a cis-delta13-3-oxo-C32:1-[acp] + NADPH <=> a cis-delta13-3-hydroxyC32:1-[acp] + NADP(+)  (intracellular)

132. MNXR64051_i, EC 1.1.1.100
   H(+) + a cis-delta15-3-oxo-C34:1-[acp] + NADPH <=> a cis-delta15-3-hydroxyC34:1-[acp] + NADP(+)  (intracellular)

133. MNXR64065_i, EC 1.1.1.100
   H(+) + a cis,cis-delta15,27-3-oxo-C46:2-[acp] + NADPH <=> a cis,cis-delta15,27-3-hydroxyC46:2-[acp] + NADP(+)  (intracellular)
   Genes: MetaCyc_GHRZ_1587_MONOMER

134. MNXR64073_i, EC 1.1.1.100
   H(+) + a cis,cis-delta9,27-3-oxo-C46:2-[acp] + NADPH <=> a cis,cis-delta9,27-3-hydroxyC46:2-[acp] + NADP(+)  (intracellular)
   Genes: MetaCyc_GHRZ_1587_MONOMER

135. MNXR64052_i, EC 1.1.1.100
   H(+) + a cis-delta7-3-oxo-C26:1-[acp] + NADPH <=> a cis-delta7-3-hydroxyC26:1-[acp] + NADP(+)  (intracellular)

136. MNXR23878_i, EC 1.1.1.100
   H(+) + NADPH + a 3-oxo-myristoyl-[acp] <=> NADP(+) + an (3R)-3-hydroxymyristoyl-[acp]  (intracellular)

137. MNXR23879_i, EC 4.2.1.59
   H2O + a trans tetradec-2-enoyl-[acp] <=> an (3R)-3-hydroxymyristoyl-[acp]  (intracellular)

138. MNXR64011_i, EC 1.1.1.100
   H(+) + a cis,cis-delta13,31-3-oxo-C50:2-[acp] + NADPH <=> a cis,cis-delta13,31-3-hydroxy C50:2-[acp] + NADP(+)  (intracellular)
   Genes: MetaCyc_GHRZ_1587_MONOMER

139. MNXR24132_i, EC 1.3.1.10
   H(+) + a trans-Δ3-cis-Δ5-dodecenoyl-[acp] + NADPH <=> a cis-Δ5-dodecenoyl-[acp] + NADP(+)  (intracellular)

140. MNXR37315_i, EC 2.3.1.41
   a 3-oxo-cis-Δ7-tetradecenoyl-[acp] + CO(2) + holo-[acyl-carrier protein] <=> a cis-Δ5-dodecenoyl-[acp] + a malonyl-[acp]  (intracellular)
   Genes: MetaCyc_GHRZ_1033_MONOMER

141. MNXR64060_i, EC 2.3.1.179
   a cis,cis-delta13,25-C44:2-[acp] + a malonyl-[acp] <=> a cis,cis-delta15,27-3-oxo-C46:2-[acp] + CO(2) + holo-[acyl-carrier protein]  (intracellular)
   Genes: MetaCyc_GHRZ_1031_MONOMER

142. MNXR63989_i, EC 2.3.1.181
   an octanoyl-[acp] + lipoylprotein <=> a [lipoyl-carrier protein] N6-octanoyl-L-lysine + holo-[acyl-carrier protein]  (intracellular)
   Genes: MetaCyc_GHRZ_753_MONOMER

143. MNXR62756_i, EC 2.3.1.-
   a [glycine-cleavage complex H protein] N6-octanoyl-L-lysine + lipoylprotein <=> a [lipoyl-carrier protein] N6-octanoyl-L-lysine + glycine cleavage system lipoyl carrier  (intracellular)

144. MNXR63877_i
   ATP + octanoate + lipoylprotein <=> diphosphate(3-) + AMP + a [lipoyl-carrier protein] N6-octanoyl-L-lysine  (intracellular)

145. MNXR63990_i, EC 2.8.1.8
   2 5'-deoxyadenosine + 2 L-methionine zwitterion + a [lipoyl-carrier protein] N6-lipoyl-L-lysine <=> 2 S-adenosyl-L-methionine + a [lipoyl-carrier protein] N6-octanoyl-L-lysine + 2 hydrogen sulfide  (intracellular)
   Genes: MetaCyc_GHRZ_750_MONOMER

146. MNXR49917_i, EC 1.97.1.4
   S-adenosyl-L-methionine + a reduced flavodoxin + a [formate C acetyltransferase]-glycine <=> a [formate C acetyltransferase]-glycin -2-yl radical + a flavodoxin semiquinone + 5'-deoxyadenosine + L-methionine zwitterion  (intracellular)
   Genes: MetaCyc_GHRZ_2179_MONOMER